One subsystem of KBase model GCF_001262015.1, a genome-scale metabolic model of Prevotella fusca JCM 17724: 18 reactions and 2 genes.
The model file names no subsystems; reactions are grouped by the subsystem or pathway that their identifiers have in BiGG, VMH, KEGG or MetaCyc, so a group may be only a fragment of its pathway.

reaction | equation | compartment | EC | gene rule | PMID
L-Glutamate:tRNA(Glu) ligase (AMP-forming) | ATP + L-Glutamate + tRNA-Glu => PPi + AMP + H+ + L-Glutamyl-tRNA-Glu | cytosol | 6.1.1.17, 6.1.1.24 | ADJ77_RS04990 | -
Fe(II):oxygen oxidoreductase | O2 + 4 H+ + 4 Fe2+ <=> 2 H2O + 4 fe3 | cytosol | 1.16.3.1 | ADJ77_RS00440 | -
ATP:cobinamide Cobeta-adenosyltransferase | ATP + H+ + Cobinamide => Triphosphate + Adenosyl cobinamide | cytosol | 2.5.1.17 | - | -
Adenosyl cobinamide kinase | ATP + Adenosyl cobinamide => ADP + H+ + Adenosyl cobinamide phosphate | cytosol | 2.7.1.156 | - | -
Adenosyl cobinamide phosphate guanyltransferase | GTP + Adenosyl cobinamide phosphate => PPi + H+ + Adenosylcobinamide-GDP | cytosol | 2.7.7.62 | - | -
Adenosylcobalamin 5'-phosphate synthase | alpha-Ribazole + Adenosylcobinamide-GDP => H+ + GMP + Calomide | cytosol | 2.7.8.26 | - | -
Nicotinate-nucleotide:dimethylbenzimidazole phospho-D-ribosyltransferase | Nicotinate ribonucleotide + Dimethylbenzimidazole => H+ + Niacin + alpha-Ribazole 5'-phosphate | cytosol | 2.4.2.21 | - | -
alpha-ribazole 5-phosphate phosphatase | H2O + alpha-Ribazole 5'-phosphate => Phosphate + alpha-Ribazole | cytosol | 3.1.3.73 | - | -
5-aminolevulinate hydro-lyase (adding 5-aminolevulinate and cyclizing; porphobilinogen-forming) | 2 5-Aminolevulinate => 2 H2O + H+ + Porphobilinogen | cytosol | 4.2.1.24 | - | -
porphobilinogen:(4-[2-carboxyethyl]-3-[carboxymethyl]pyrrol-2-yl)methyltransferase (hydrolysing) | H2O + 4 Porphobilinogen => 4 NH3 + Hydroxymethylbilane | cytosol | 2.5.1.61, 4.3.1.8 | - | -
Hydroxymethylbilane hydro-lyase(cyclizing) | Hydroxymethylbilane => H2O + UroporphyrinogenIII | cytosol | 4.2.1.75 | - | -
S-Adenosyl-L-methionine:uroporphyrin-III C-methyltransferase | 2 S-Adenosyl-L-methionine + UroporphyrinogenIII => 2 S-Adenosyl-homocysteine + H+ + Precorrin 2 | cytosol | 2.1.1.107 | - | -
S-Adenosyl-L-methionine:uroporphyrin-III C-methyltransferase | NAD + Precorrin 2 => NADH + 2 H+ + Sirohydrochlorin | cytosol | 1.3.1.76 | - | -
S-Adenosyl-L-methionine:uroporphyrin-III C-methyltransferase | Sirohydrochlorin + Fe2+ => 2 H+ + Siroheme | cytosol | 4.99.1.4 | - | -
Uroporphyrinogen-III carboxy-lyase | 4 H+ + UroporphyrinogenIII => 4 CO2 + CoproporphyrinogenIII | cytosol | 4.1.1.37 | - | -
Coproporphyrinogen:oxygen oxidoreductase(decarboxylating) | O2 + 2 H+ + CoproporphyrinogenIII => 2 H2O + 2 CO2 + ProtoporphyrinogenIX | cytosol | 1.3.3.3 | - | -
Protoporphyrinogen-IX:oxygen oxidoreductase | 3 O2 + 2 ProtoporphyrinogenIX => 6 H2O + 2 Protoporphyrin | cytosol | 1.3.3.4 | - | -
protoheme ferro-lyase (protoporphyrin-forming) | Protoporphyrin + Fe2+ => Heme + 2 H+ | cytosol | 4.99.1.1 | - | -

Genes: ADJ77_RS04990, ADJ77_RS00440

Subsystem: Porphyrin and chlorophyll metabolism